A KEGG organism pathway
Organism: Quillaja saponaria (soapbark tree) (Eukaryotes > Plants > Eudicots > Quillaja family) (part 1 of 2)
Derived from the reference map by orthology, which does not show that the pathway is active here.

Reaction sequence 1:
1. CO2 + D-Ribulose 1,5-bisphosphate <=> 3-Phospho-D-glycerate. D-Ribulose 1,5-bisphosphate + CO2 + H2O <=> 2 3-Phospho-D-glycerate (R00024, EC 4.1.1.39). Catalysed by ribulose-bisphosphate carboxylase large chain: O6P43_032332, O6P43_034901, O6P43_035108, O6P43_035328, O6P43_035630; ribulose-bisphosphate carboxylase small chain: O6P43_002847, O6P43_005611, O6P43_009282, O6P43_022323, O6P43_025712, O6P43_032745, O6P43_032746.
2. 3-Phospho-D-glycerate <=> 3-Phospho-D-glyceroyl phosphate. ATP + 3-Phospho-D-glycerate <=> ADP + 3-Phospho-D-glyceroyl phosphate (R01512, EC 2.7.2.3). Catalysed by phosphoglycerate kinase: O6P43_001233, O6P43_001234, O6P43_010267, O6P43_029384.
3. 3-Phospho-D-glyceroyl phosphate <=> D-Glyceraldehyde 3-phosphate. D-Glyceraldehyde 3-phosphate + Orthophosphate + NAD+ <=> 3-Phospho-D-glyceroyl phosphate + NADH + H+ (R01061, EC 1.2.1.12). Catalysed by glyceraldehyde 3-phosphate dehydrogenase (phosphorylating): O6P43_001239, O6P43_004769, O6P43_008845, O6P43_022584, O6P43_023891, O6P43_029389, O6P43_030561, O6P43_030757. Alternatively: D-Glyceraldehyde 3-phosphate + Orthophosphate + NADP+ <=> 3-Phospho-D-glyceroyl phosphate + NADPH + H+ (R01063, EC 1.2.1.13). Catalysed by glyceraldehyde-3-phosphate dehydrogenase (NADP+) (phosphorylating): O6P43_009786, O6P43_016380, O6P43_018788.
4. D-Glyceraldehyde 3-phosphate <=> Glycerone phosphate (R01015, EC 5.3.1.1). Catalysed by triosephosphate isomerase (TIM): O6P43_005670, O6P43_009328, O6P43_011499, O6P43_028228, O6P43_028229.
5. D-Glyceraldehyde 3-phosphate + Glycerone phosphate <=> D-Fructose 1,6-bisphosphate. D-Fructose 1,6-bisphosphate <=> Glycerone phosphate + D-Glyceraldehyde 3-phosphate (R01068, EC 4.1.2.13). Catalysed by fructose-bisphosphate aldolase, class I: O6P43_000432, O6P43_002040, O6P43_005890, O6P43_009524, O6P43_009525, O6P43_011539, O6P43_013498, O6P43_021351, O6P43_025814, O6P43_032675.
6. D-Fructose 1,6-bisphosphate <=> D-Fructose 6-phosphate. D-Fructose 1,6-bisphosphate + H2O <=> D-Fructose 6-phosphate + Orthophosphate (R00762, EC 3.1.3.11). Catalysed by fructose-1,6-bisphosphatase I: O6P43_004194, O6P43_008106, O6P43_012434, O6P43_016678, O6P43_016679.
7. D-Fructose 6-phosphate + D-Glyceraldehyde 3-phosphate <=> D-Erythrose 4-phosphate + D-Xylulose 5-phosphate (R01067, EC 2.2.1.1). Catalysed by transketolase: O6P43_008681, O6P43_017434, O6P43_027076.
8. D-Erythrose 4-phosphate + Glycerone phosphate <=> Sedoheptulose 1,7-bisphosphate. Sedoheptulose 1,7-bisphosphate <=> Glycerone phosphate + D-Erythrose 4-phosphate (R01829, EC 4.1.2.13). Catalysed by fructose-bisphosphate aldolase, class I: O6P43_000432, O6P43_002040, O6P43_005890, O6P43_009524, O6P43_009525, O6P43_011539, O6P43_013498, O6P43_021351, O6P43_025814, O6P43_032675.
9. From the product of step 7: D-Erythrose 4-phosphate + D-Fructose 6-phosphate <=> Sedoheptulose 7-phosphate + D-Glyceraldehyde 3-phosphate. Sedoheptulose 7-phosphate + D-Glyceraldehyde 3-phosphate <=> D-Erythrose 4-phosphate + D-Fructose 6-phosphate (R08575, EC 2.2.1.2). Catalysed by transaldolase: O6P43_002530, O6P43_024314.
10. From the product of step 8: Sedoheptulose 1,7-bisphosphate <=> Sedoheptulose 7-phosphate. Sedoheptulose 1,7-bisphosphate + H2O <=> Sedoheptulose 7-phosphate + Orthophosphate (R01845, EC 3.1.3.37). Catalysed by sedoheptulose-bisphosphatase: O6P43_013905, O6P43_020237.
11. Sedoheptulose 7-phosphate + D-Glyceraldehyde 3-phosphate <=> D-Ribose 5-phosphate + D-Xylulose 5-phosphate (R01641, EC 2.2.1.1). Catalysed by transketolase: O6P43_008681, O6P43_017434, O6P43_027076.
12. D-Ribose 5-phosphate <=> D-Ribulose 5-phosphate (R01056, EC 5.3.1.6). Catalysed by ribose 5-phosphate isomerase A: O6P43_006363, O6P43_007622, O6P43_011198, O6P43_025802, O6P43_032642.
13. From the product of step 11: D-Xylulose 5-phosphate <=> D-Ribulose 5-phosphate. D-Ribulose 5-phosphate <=> D-Xylulose 5-phosphate (R01529, EC 5.1.3.1). Catalysed by ribulose-phosphate 3-epimerase: O6P43_001975, O6P43_004801, O6P43_008821, O6P43_022868.
14. D-Ribulose 5-phosphate <=> D-Ribulose 1,5-bisphosphate. ATP + D-Ribulose 5-phosphate <=> ADP + D-Ribulose 1,5-bisphosphate (R01523, EC 2.7.1.19). Catalysed by phosphoribulokinase: O6P43_025092, O6P43_033385.

Reaction sequence 2:
1. beta-D-Glucose 6-phosphate <=> D-Glucono-1,5-lactone 6-phosphate. beta-D-Glucose 6-phosphate + NADP+ <=> D-Glucono-1,5-lactone 6-phosphate + NADPH + H+ (R02736, EC 1.1.1.363, 1.1.1.49). Catalysed by glucose-6-phosphate 1-dehydrogenase: O6P43_004766, O6P43_011005, O6P43_014470, O6P43_023818, O6P43_030622. Alternatively: beta-D-Glucose 6-phosphate + NAD+ <=> D-Glucono-1,5-lactone 6-phosphate + NADH + H+ (R10907, EC 1.1.1.363). Catalysed by glucose-6-phosphate 1-dehydrogenase: O6P43_004766, O6P43_011005, O6P43_014470, O6P43_023818, O6P43_030622.
2. D-Glucono-1,5-lactone 6-phosphate <=> 6-Phospho-D-gluconate. D-Glucono-1,5-lactone 6-phosphate + H2O <=> 6-Phospho-D-gluconate (R02035, EC 3.1.1.31). Catalysed by 6-phosphogluconolactonase: O6P43_019982, O6P43_019984, O6P43_025566, O6P43_032894.
3. 6-Phospho-D-gluconate <=> D-Ribulose 5-phosphate. 6-Phospho-D-gluconate + NADP+ <=> D-Ribulose 5-phosphate + CO2 + NADPH + H+ (R01528, EC 1.1.1.44). Catalysed by 6-phosphogluconate dehydrogenase: O6P43_004340, O6P43_009224, O6P43_024005, O6P43_034307. Alternatively: 6-Phospho-D-gluconate + NAD+ <=> D-Ribulose 5-phosphate + CO2 + NADH + H+ (R10221, EC 1.1.1.343). Catalysed by 6-phosphogluconate dehydrogenase: O6P43_004340, O6P43_009224, O6P43_024005, O6P43_034307.
4. D-Ribulose 5-phosphate <=> D-Xylulose 5-phosphate. Reaction R01529 (O6P43_001975, O6P43_004801, O6P43_008821, O6P43_022868), as in step 13 of reaction sequence 1.
5. From the product of step 3: D-Ribulose 5-phosphate <=> D-Ribose 5-phosphate. Reaction R01056 (O6P43_006363, O6P43_007622, O6P43_011198, O6P43_025802, O6P43_032642), as in step 12 of reaction sequence 1.
6. D-Ribose 5-phosphate + D-Xylulose 5-phosphate <=> Sedoheptulose 7-phosphate + D-Glyceraldehyde 3-phosphate. Reaction R01641 (O6P43_008681, O6P43_017434, O6P43_027076), as in step 11 of reaction sequence 1.
7. Sedoheptulose 7-phosphate + D-Glyceraldehyde 3-phosphate <=> D-Erythrose 4-phosphate + D-Fructose 6-phosphate. Reaction R08575 (O6P43_002530, O6P43_024314), as in step 9 of reaction sequence 1.
8. D-Erythrose 4-phosphate + D-Xylulose 5-phosphate <=> D-Fructose 6-phosphate + D-Glyceraldehyde 3-phosphate. Reaction R01067 (O6P43_008681, O6P43_017434, O6P43_027076), as in step 7 of reaction sequence 1.
9. D-Fructose 6-phosphate <=> alpha-D-Glucose 6-phosphate. alpha-D-Glucose 6-phosphate <=> D-Fructose 6-phosphate (R13199, EC 5.3.1.9). Catalysed by glucose-6-phosphate isomerase: O6P43_015372, O6P43_018824.
10. alpha-D-Glucose 6-phosphate <=> beta-D-Glucose 6-phosphate (R02739, EC 5.1.3.15, 5.3.1.9). Catalysed by glucose-6-phosphate 1-epimerase: O6P43_002832, O6P43_008895, O6P43_017730, O6P43_022340, O6P43_027335, O6P43_027977, O6P43_033691, O6P43_034309; glucose-6-phosphate isomerase: O6P43_015372, O6P43_018824.

Reaction sequence 3:
1. Phosphoenolpyruvate <=> Oxaloacetate. Orthophosphate + Oxaloacetate <=> H2O + Phosphoenolpyruvate + CO2 (R00345, EC 4.1.1.31). Catalysed by phosphoenolpyruvate carboxylase: O6P43_000822, O6P43_001035, O6P43_025653, O6P43_028914, O6P43_029178, O6P43_032811.
2. Oxaloacetate <=> L-Aspartate. L-Aspartate + 2-Oxoglutarate <=> Oxaloacetate + L-Glutamate (R00355, EC 2.6.1.1). Catalysed by aspartate aminotransferase, cytoplasmic: O6P43_015526, O6P43_015527, O6P43_019293; aspartate aminotransferase, mitochondrial: O6P43_000833.
3. L-Aspartate <=> Oxaloacetate. Reaction R00355 (O6P43_015526, O6P43_015527, O6P43_019293, O6P43_000833), as in step 2 of reaction sequence 3.
4. Oxaloacetate <=> (S)-Malate. (S)-Malate + NAD+ <=> Oxaloacetate + NADH + H+ (R00342, EC 1.1.1.37). Catalysed by malate dehydrogenase: O6P43_003207, O6P43_021417, O6P43_027000; malate dehydrogenase: O6P43_001022, O6P43_001961, O6P43_012476, O6P43_012743, O6P43_022854, O6P43_029164, O6P43_031704, O6P43_031912, O6P43_033960.
5. (S)-Malate <=> Pyruvate. (S)-Malate + NAD+ <=> Pyruvate + CO2 + NADH + H+ (R00214, EC 1.1.1.39). Catalysed by malate dehydrogenase (decarboxylating): O6P43_017142, O6P43_017582, O6P43_027202.
6. Pyruvate <=> L-Alanine. L-Alanine + 2-Oxoglutarate <=> Pyruvate + L-Glutamate (R00258, EC 2.6.1.2). Catalysed by alanine transaminase: O6P43_018473, O6P43_027480; glutamate--glyoxylate aminotransferase: O6P43_025253, O6P43_033206.
7. L-Alanine <=> Pyruvate. Reaction R00258 (O6P43_018473, O6P43_027480, O6P43_025253, O6P43_033206), as in step 6 of reaction sequence 3.
8. Pyruvate <=> Phosphoenolpyruvate. ATP + Pyruvate + Orthophosphate <=> AMP + Phosphoenolpyruvate + Diphosphate (R00206, EC 2.7.9.1). Catalysed by pyruvate, orthophosphate dikinase: O6P43_021668.

Reaction sequence 4:
1. Phosphoenolpyruvate <=> Oxaloacetate. Reaction R00345 (O6P43_000822, O6P43_001035, O6P43_025653, O6P43_028914, O6P43_029178, O6P43_032811), as in step 1 of reaction sequence 3.
2. Oxaloacetate <=> (S)-Malate. (S)-Malate + NADP+ <=> Oxaloacetate + NADPH + H+ (R00343, EC 1.1.1.82). Catalysed by malate dehydrogenase (NADP+): O6P43_004974, O6P43_008639.
3. (S)-Malate <=> Pyruvate + CO2. (S)-Malate + NADP+ <=> Pyruvate + CO2 + NADPH + H+ (R00216, EC 1.1.1.40). Catalysed by malate dehydrogenase (oxaloacetate-decarboxylating)(NADP+): O6P43_007872, O6P43_015479, O6P43_018212, O6P43_027718.
4. Pyruvate <=> Phosphoenolpyruvate. Reaction R00206 (O6P43_021668), as in step 8 of reaction sequence 3.

Reaction sequence 5:
1. Nitrate <=> Nitrite. Nitrite + NAD+ + H2O <=> Nitrate + NADH + H+ (R00794, EC 1.7.1.1, 1.7.1.2). Catalysed by nitrate reductase (NAD(P)H): O6P43_015229. Alternatively: Nitrite + NADP+ + H2O <=> Nitrate + NADPH + H+ (R00796, EC 1.7.1.2, 1.7.1.3). Catalysed by nitrate reductase (NAD(P)H): O6P43_015229.
2. Nitrite <=> Ammonia. Ammonia + 2 H2O + 6 Oxidized ferredoxin <=> Nitrite + 6 Reduced ferredoxin + 6 H+ (R00790, EC 1.7.7.1). Catalysed by ferredoxin-nitrite reductase: O6P43_011718, O6P43_031029.

Further reactions:
  Acetyl-CoA <=> Malonyl-CoA. ATP + Acetyl-CoA + HCO3- <=> ADP + Orthophosphate + Malonyl-CoA (R00742, EC 6.4.1.2). Catalysed by acetyl-CoA carboxylase, biotin carboxylase subunit: O6P43_003883; acetyl-CoA carboxylase carboxyl transferase subunit alpha: O6P43_016660, O6P43_017603, O6P43_026413; acetyl-CoA carboxylase carboxyl transferase subunit beta: O6P43_017024, O6P43_035107, O6P43_035190, O6P43_035249, O6P43_035329, O6P43_035731; acetyl-CoA carboxylase biotin carboxyl carrier protein: O6P43_002205, O6P43_004416, O6P43_007771, O6P43_009142, O6P43_011341; acetyl-CoA carboxylase / biotin carboxylase 1: O6P43_015272, O6P43_019678.
  3-Hydroxypropionyl-CoA <=> Propenoyl-CoA. 3-Hydroxypropionyl-CoA <=> Propenoyl-CoA + H2O (R03045, EC 4.2.1.17). Catalysed by enoyl-CoA hydratase: O6P43_003684, O6P43_021870.
  Succinate <=> Fumarate. Quinone + Succinate <=> Hydroquinone + Fumarate (R02164, EC 1.3.5.1). Catalysed by succinate dehydrogenase (ubiquinone) flavoprotein subunit: O6P43_024753, O6P43_033717; succinate dehydrogenase (ubiquinone) iron-sulfur subunit: O6P43_004748, O6P43_008859; succinate dehydrogenase (ubiquinone) cytochrome b560 subunit: O6P43_029750.
  Fumarate <=> (S)-Malate. (S)-Malate <=> Fumarate + H2O (R01082, EC 4.2.1.2). Catalysed by fumarate hydratase, class II: O6P43_007209, O6P43_010818.
  Succinate semialdehyde <=> 4-Hydroxybutanoic acid. 4-Hydroxybutanoic acid + NADP+ <=> Succinate semialdehyde + H+ + NADPH (R09281, EC 1.1.1.-). Catalysed by glyoxylate/succinic semialdehyde reductase: O6P43_017049, O6P43_017063, O6P43_017068, O6P43_027632.
  Crotonoyl-CoA <=> (S)-3-Hydroxybutanoyl-CoA. (S)-3-Hydroxybutanoyl-CoA <=> Crotonoyl-CoA + H2O (R03026, EC 4.2.1.17). Catalysed by enoyl-CoA hydratase: O6P43_003684, O6P43_021870.
  Acetoacetyl-CoA <=> Acetyl-CoA. 2 Acetyl-CoA <=> CoA + Acetoacetyl-CoA (R00238, EC 2.3.1.9). Catalysed by acetyl-CoA C-acetyltransferase: O6P43_012053, O6P43_014458, O6P43_020710, O6P43_031388.
  2-Oxoglutarate <=> Isocitrate. Isocitrate + NADP+ <=> 2-Oxoglutarate + CO2 + NADPH + H+ (R00267, EC 1.1.1.42). Catalysed by isocitrate dehydrogenase: O6P43_004647, O6P43_008937, O6P43_014244, O6P43_020542, O6P43_029434.
  Isocitrate <=> cis-Aconitate. Isocitrate <=> cis-Aconitate + H2O (R01900, EC 4.2.1.3). Catalysed by aconitate hydratase: O6P43_000577, O6P43_024910, O6P43_028676, O6P43_033567.
  cis-Aconitate <=> Citrate. Citrate <=> cis-Aconitate + H2O (R01325, EC 4.2.1.3). Catalysed by aconitate hydratase: O6P43_000577, O6P43_024910, O6P43_028676, O6P43_033567.
  Citrate <=> Acetyl-CoA. ATP + Citrate + CoA <=> ADP + Orthophosphate + Acetyl-CoA + Oxaloacetate (R00352, EC 2.3.3.8). Catalysed by ATP citrate (pro-S)-lyase: O6P43_003677, O6P43_010996, O6P43_021863, O6P43_025273, O6P43_033184, O6P43_033186.
  Oxaloacetate + Acetyl-CoA <=> Citrate. Citrate + CoA <=> Acetyl-CoA + H2O + Oxaloacetate (R00351, EC 2.3.3.1). Catalysed by citrate synthase: O6P43_001296, O6P43_013765, O6P43_021110, O6P43_029469.
  Isocitrate <=> Oxalosuccinate. Isocitrate + NADP+ <=> Oxalosuccinate + NADPH + H+ (R01899, EC 1.1.1.42). Catalysed by isocitrate dehydrogenase: O6P43_004647, O6P43_008937, O6P43_014244, O6P43_020542, O6P43_029434.
  Oxalosuccinate <=> 2-Oxoglutarate. Oxalosuccinate <=> 2-Oxoglutarate + CO2 (R00268, EC 1.1.1.42). Catalysed by isocitrate dehydrogenase: O6P43_004647, O6P43_008937, O6P43_014244, O6P43_020542, O6P43_029434.
  2-Oxoglutarate <=> L-Glutamate. L-Glutamate + NADP+ + H2O <=> 2-Oxoglutarate + Ammonia + NADPH + H+ (R00248, EC 1.4.1.3, 1.4.1.4). Catalysed by glutamate dehydrogenase (NAD(P)+): O6P43_004867, O6P43_006165, O6P43_008767, O6P43_024416, O6P43_034028; glutamate dehydrogenase (NADP+): O6P43_018277, O6P43_027670.
  Glycine <=> L-Serine. 5,10-Methylenetetrahydrofolate + Glycine + H2O <=> Tetrahydrofolate + L-Serine (R00945, EC 2.1.2.1). Catalysed by glycine hydroxymethyltransferase: O6P43_002603, O6P43_012213, O6P43_015248, O6P43_015923, O6P43_019079, O6P43_019537, O6P43_019698, O6P43_023578, O6P43_023579, O6P43_025184, O6P43_031509, O6P43_033297, O6P43_034395.
  L-Serine <=> Hydroxypyruvate. L-Serine + Glyoxylate <=> Hydroxypyruvate + Glycine (R00588, EC 2.6.1.45). Catalysed by alanine-glyoxylate transaminase / serine-glyoxylate transaminase / serine-pyruvate transaminase: O6P43_014731, O6P43_021002.
  Hydroxypyruvate <=> D-Glycerate. D-Glycerate + NAD+ <=> Hydroxypyruvate + NADH + H+ (R01388, EC 1.1.1.29, 1.1.1.81). Catalysed by glycerate dehydrogenase: O6P43_002131, O6P43_011446; glyoxylate/hydroxypyruvate reductase: O6P43_017517, O6P43_017522, O6P43_027135, O6P43_027137.
  2-Phospho-D-glycerate <=> Phosphoenolpyruvate. 2-Phospho-D-glycerate <=> Phosphoenolpyruvate + H2O (R00658, EC 4.2.1.11). Catalysed by enolase 1/2/3: O6P43_002281, O6P43_005478, O6P43_005879, O6P43_009514, O6P43_013967, O6P43_022971.
  5-Carboxy-2-pentenoyl-CoA <=> (3S)-3-Hydroxyadipyl-CoA. 5-Carboxy-2-pentenoyl-CoA + H2O <=> (3S)-3-Hydroxyadipyl-CoA (R06942, EC 4.2.1.17). Catalysed by enoyl-CoA hydratase: O6P43_003684, O6P43_021870.
  (3S)-3-Hydroxyadipyl-CoA <=> 3-Oxoadipyl-CoA. (3S)-3-Hydroxyadipyl-CoA + NAD+ <=> 3-Oxoadipyl-CoA + NADH + H+ (R06941, EC 1.1.1.157). Catalysed by 3-hydroxybutyryl-CoA dehydrogenase: O6P43_000981.
  Acetate <=> Acetyl-CoA. ATP + Acetate + CoA <=> AMP + Diphosphate + Acetyl-CoA (R00235, EC 6.2.1.1). Catalysed by acetyl-CoA synthetase: O6P43_006129, O6P43_009789; acetate/butyrate---CoA ligase: O6P43_003628, O6P43_021825.
  Formate + Tetrahydrofolate <=> 10-Formyltetrahydrofolate. Tetrahydrofolate + Formate + ATP <=> ADP + Orthophosphate + 10-Formyltetrahydrofolate (R00943, EC 6.3.4.3). Catalysed by formate--tetrahydrofolate ligase: O6P43_023748.
  5,10-Methylenetetrahydrofolate <=> 5-Methyltetrahydrofolate. 5-Methyltetrahydrofolate + NAD+ <=> 5,10-Methylenetetrahydrofolate + NADH + H+ (R07168, EC 1.5.1.54). Catalysed by methylenetetrahydrofolate reductase (NADH): O6P43_000003, O6P43_028041.
  (2R)-3-Sulfolactate <=> 3-Sulfopyruvate. (2R)-3-Sulfolactate + NAD+ <=> 3-Sulfopyruvate + NADH + H+ (R07136, EC 1.1.1.37). Catalysed by malate dehydrogenase: O6P43_003207, O6P43_021417, O6P43_027000; malate dehydrogenase: O6P43_001022, O6P43_001961, O6P43_012476, O6P43_012743, O6P43_022854, O6P43_029164, O6P43_031704, O6P43_031912, O6P43_033960.
  L-Aspartate <=> 4-Phospho-L-aspartate. ATP + L-Aspartate <=> ADP + 4-Phospho-L-aspartate (R00480, EC 2.7.2.4). Catalysed by aspartate kinase: O6P43_013396; bifunctional aspartokinase / homoserine dehydrogenase 1: O6P43_025928, O6P43_032486.
  4-Phospho-L-aspartate <=> L-Aspartate 4-semialdehyde. L-Aspartate 4-semialdehyde + Orthophosphate + NADP+ <=> 4-Phospho-L-aspartate + NADPH + H+ (R02291, EC 1.2.1.11). Catalysed by aspartate-semialdehyde dehydrogenase: O6P43_013092.
  3-Oxopropanoate <=> Acetyl-CoA. 3-Oxopropanoate + CoA + NAD+ <=> Acetyl-CoA + CO2 + NADH + H+ (R00705, EC 1.2.1.18, 1.2.1.27). Catalysed by malonate-semialdehyde dehydrogenase (acetylating) / methylmalonate-semialdehyde dehydrogenase: O6P43_012446, O6P43_012448, O6P43_025198, O6P43_031680.
  3-Oxopropanoate <=> Acetyl-CoA. 3-Oxopropanoate + CoA + NADP+ <=> Acetyl-CoA + CO2 + NADPH + H+ (R00706, EC 1.2.1.18). Catalysed by malonate-semialdehyde dehydrogenase (acetylating) / methylmalonate-semialdehyde dehydrogenase: O6P43_012446, O6P43_012448, O6P43_025198, O6P43_031680.
  D-Fructose 6-phosphate <=> D-Fructose 1,6-bisphosphate. ATP + D-Fructose 6-phosphate <=> ADP + D-Fructose 1,6-bisphosphate (R00756, EC 2.7.1.11). Catalysed by 6-phosphofructokinase 1: O6P43_003938, O6P43_004848, O6P43_007840, O6P43_012068, O6P43_018228, O6P43_019501, O6P43_027697, O6P43_033225.
  Oxaloacetate <=> Phosphoenolpyruvate. ATP + Oxaloacetate <=> ADP + Phosphoenolpyruvate + CO2 (R00341, EC 4.1.1.49). Catalysed by phosphoenolpyruvate carboxykinase (ATP): O6P43_019525, O6P43_025170.
  Sulfate <=> Adenylyl sulfate. ATP + Sulfate <=> Diphosphate + Adenylyl sulfate (R00529, EC 2.7.7.4). Catalysed by 3'-phosphoadenosine 5'-phosphosulfate synthase: O6P43_003307, O6P43_003436, O6P43_021517, O6P43_021629.
  Adenylyl sulfate <=> 3'-Phosphoadenylyl sulfate. ATP + Adenylyl sulfate <=> ADP + 3'-Phosphoadenylyl sulfate (R00509, EC 2.7.1.25). Catalysed by adenylylsulfate kinase: O6P43_009852, O6P43_011821, O6P43_024549, O6P43_033910; 3'-phosphoadenosine 5'-phosphosulfate synthase: O6P43_003307, O6P43_003436, O6P43_021517, O6P43_021629.
  Sulfite <=> Hydrogen sulfide. Hydrogen sulfide + 6 Oxidized ferredoxin + 3 H2O <=> Sulfite + 6 Reduced ferredoxin + 6 H+ (R00859, EC 1.8.7.1). Catalysed by sulfite reductase (ferredoxin): O6P43_002965, O6P43_020304.
  Acetaldehyde <=> Acetate. Acetaldehyde + NAD+ + H2O <=> Acetate + NADH + H+ (R00710, EC 1.2.1.3). Catalysed by aldehyde dehydrogenase (NAD+): O6P43_000109, O6P43_000141, O6P43_015161, O6P43_019770, O6P43_024824, O6P43_025314, O6P43_028151, O6P43_030247, O6P43_030889, O6P43_033147; aldehyde dehydrogenase family 7 member A1: O6P43_002655, O6P43_022502.
  Glycolate <=> Glyoxylate. Glycolate + NADP+ <=> Glyoxylate + NADPH + H+ (R00465, EC 1.1.1.79). Catalysed by glyoxylate/hydroxypyruvate reductase: O6P43_017517, O6P43_017522, O6P43_027135, O6P43_027137; glyoxylate/succinic semialdehyde reductase: O6P43_017049, O6P43_017063, O6P43_017068, O6P43_027632.
  Glycolate <=> Glyoxylate. Glycolate + Oxygen <=> Glyoxylate + Hydrogen peroxide (R00475, EC 1.1.3.15). Catalysed by (S)-2-hydroxy-acid oxidase: O6P43_001157, O6P43_012987, O6P43_027515, O6P43_027517, O6P43_029293.
  Glycolate <=> Glyoxylate. Glycolate + NAD+ <=> Glyoxylate + NADH + H+ (R00717, EC 1.1.1.29). Catalysed by glycerate dehydrogenase: O6P43_002131, O6P43_011446.
  3-Hydroxypropanoate <=> 3-Oxopropanoate. 3-Hydroxypropanoate + NAD+ <=> 3-Oxopropanoate + NADH + H+ (R01608, EC 1.1.1.59). Catalysed by 3-hydroxyisobutyrate/3-hydroxypropionate dehydrogenase: O6P43_001644, O6P43_032198.
  Succinate <=> Succinyl-CoA. ITP + Succinate + CoA <=> IDP + Orthophosphate + Succinyl-CoA (R00727, EC 6.2.1.4). Catalysed by succinyl-CoA synthetase alpha subunit: O6P43_005296, O6P43_008400; succinyl-CoA synthetase beta subunit: O6P43_006874, O6P43_010478.
  Fumarate + Acetoacetate <=> 4-Fumarylacetoacetate. Acetoacetate + Fumarate <=> 4-Fumarylacetoacetate + H2O (R01364, EC 3.7.1.2). Catalysed by fumarylacetoacetase: O6P43_011993.
  (S)-Malate <=> Glyoxylate. (S)-Malate + CoA <=> Acetyl-CoA + H2O + Glyoxylate (R00472, EC 2.3.3.9). Catalysed by malate synthase: O6P43_022577.
  Pyruvate <=> Phosphoenolpyruvate. ATP + Pyruvate <=> ADP + Phosphoenolpyruvate (R00200, EC 2.7.1.40). Catalysed by pyruvate kinase: O6P43_003300, O6P43_003854, O6P43_004230, O6P43_004950, O6P43_005869, O6P43_006149, O6P43_008129, O6P43_009502, O6P43_009832, O6P43_009892, O6P43_015028, O6P43_021506, O6P43_022047, O6P43_024462, O6P43_026206, O6P43_031155, O6P43_033991.
  Pyruvate <=> Acetyl-CoA. Pyruvate + CoA + NAD+ <=> Acetyl-CoA + CO2 + NADH + H+ (R00209, EC 1.2.1.104). Catalysed by pyruvate dehydrogenase E1 component subunit alpha: O6P43_018521, O6P43_025364, O6P43_027435, O6P43_033097; pyruvate dehydrogenase E1 component subunit beta: O6P43_001630, O6P43_012984, O6P43_023806; dihydrolipoyl dehydrogenase: O6P43_003631, O6P43_003717, O6P43_021830, O6P43_021907; pyruvate dehydrogenase E2 component (dihydrolipoyllysine-residue acetyltransferase): O6P43_004097, O6P43_004952, O6P43_008012, O6P43_014800, O6P43_021089, O6P43_025698, O6P43_032762.
  (S)-3-Hydroxybutanoyl-CoA <=> Acetoacetyl-CoA. (S)-3-Hydroxybutanoyl-CoA + NADP+ <=> Acetoacetyl-CoA + NADPH + H+ (R01976, EC 1.1.1.157). Catalysed by 3-hydroxybutyryl-CoA dehydrogenase: O6P43_000981.
  L-Glutamate <=> L-Glutamine. 2 L-Glutamate + 2 Oxidized ferredoxin <=> L-Glutamine + 2-Oxoglutarate + 2 Reduced ferredoxin + 2 H+ (R00021, EC 1.4.7.1). Catalysed by glutamate synthase (ferredoxin): O6P43_006374.
  L-Glutamate <=> L-Glutamine. 2 L-Glutamate + NAD+ <=> L-Glutamine + 2-Oxoglutarate + NADH + H+ (R00093, EC 1.4.1.14). Catalysed by glutamate synthase (NADH): O6P43_015015, O6P43_019921.
  L-Glutamate <=> 2-Oxoglutarate. L-Glutamate + NAD+ + H2O <=> 2-Oxoglutarate + Ammonia + NADH + H+ (R00243, EC 1.4.1.3). Catalysed by glutamate dehydrogenase (NAD(P)+): O6P43_004867, O6P43_006165, O6P43_008767, O6P43_024416, O6P43_034028.
  2-Oxoglutarate <=> Succinyl-CoA. 2-Oxoglutarate + CoA + NAD+ <=> Succinyl-CoA + CO2 + NADH + H+ (R08549, EC 1.2.1.105). Catalysed by 2-oxoglutarate dehydrogenase E1 component: O6P43_005700, O6P43_009358, O6P43_022592, O6P43_030774; dihydrolipoyl dehydrogenase: O6P43_003631, O6P43_003717, O6P43_021830, O6P43_021907; 2-oxoglutarate dehydrogenase E2 component (dihydrolipoamide succinyltransferase): O6P43_013686, O6P43_021190.
  L-Glutamate <=> 4-Aminobutanoate. L-Glutamate <=> 4-Aminobutanoate + CO2 (R00261, EC 4.1.1.15). Catalysed by glutamate decarboxylase: O6P43_005261, O6P43_014246, O6P43_020543, O6P43_024482, O6P43_033974.
  4-Aminobutanoate <=> Succinate semialdehyde. 4-Aminobutanoate + Pyruvate <=> Succinate semialdehyde + L-Alanine (R10178, EC 2.6.1.96). Catalysed by 4-aminobutyrate---pyruvate transaminase: O6P43_013773, O6P43_021103.
  L-Glutamate <=> L-Glutamyl-tRNA(Glu). tRNA(Glu) + L-Glutamate + ATP <=> L-Glutamyl-tRNA(Glu) + Diphosphate + AMP (R05578, EC 6.1.1.17). Catalysed by glutamyl-tRNA synthetase: O6P43_007360, O6P43_010964, O6P43_012990.
  L-Glutamyl-tRNA(Glu) <=> (S)-4-Amino-5-oxopentanoate. L-Glutamyl-tRNA(Glu) + NADPH + H+ <=> (S)-4-Amino-5-oxopentanoate + tRNA(Glu) + NADP+ (R04109, EC 1.2.1.70). Catalysed by glutamyl-tRNA reductase: O6P43_012464, O6P43_015417, O6P43_019527.

This pathway is Microbial metabolism in diverse environments - Quillaja saponaria (soapbark tree).
KEGG pathway qsa01120
Class: Pathway map
